A KEGG organism pathway
Organism: Lentilactobacillus buchneri NRRL B-30929 (Prokaryotes > Bacteria > Bacilli > Lentilactobacillus)
Genes are placed on KEGG's reference pathway by orthology. The organism may not use every step.

## Genes
  Lbuc_1708: preprotein translocase, SecY subunit [K03076]
  Lbuc_1466: preprotein translocase, SecE subunit [K03073]
  Lbuc_1313: preprotein translocase, SecG subunit [K03075]
  Lbuc_0921: preprotein translocase, YajC subunit [K03210]
  Lbuc_1183: membrane protein insertase, YidC/Oxa1 family [K03217]
  Lbuc_2365: Membrane protein oxaA [K03217]
  Lbuc_1348: Protein translocase subunit secA [K03070; EC 7.4.2.8]
  Lbuc_1119: signal recognition particle protein [K03106; EC 3.6.5.4]
  ffs (Lbuc_R0056): SRP RNA; RNA component of signal recognition particle [K01983]
  Lbuc_1121: signal recognition particle-docking protein FtsY [K03110]
  Lbuc_2374: arsenite-activated ATPase ArsA [K01551; EC 7.3.2.7, 7.3.-.-]
  Lbuc_0264: signal peptidase I [K03100; EC 3.4.21.89]
  Lbuc_2353: signal peptidase I [K03100; EC 3.4.21.89]
  Lbuc_1083: Lipoprotein signal peptidase [K03101; EC 3.4.23.36]

Name of this pathway: Protein export - Lentilactobacillus buchneri NRRL B-30929
KEGG pathway lbh03060
Class: Genetic Information Processing > Folding, sorting and degradation

The protein export is the active transport of proteins from the cytoplasm to the exterior of the cell, or to the periplasmic compartment in Gram-negative bacteria. The sec dependent pathway is the general protein export system that transports newly synthesized proteins into or across the cell membrane. The translocation channel is formed from a conserved trimeric membrane protein complex, called the Sec61/SecY complex. The twin-arginine translocation (Tat) pathway is another protein transport system that transports folded proteins in bacteria, archaea, and chloroplasts. Many Tat systems comprise three functionally different membrane proteins, TatA, TatB, and TatC, but TatA and TatE seem to have overlapping functions, with TatA having by far the more important role.
